One subsystem of Gut microbiome atlas model msp_0517, a genome-scale metabolic model of Bacteroidales bacterium H10 (metagenomic species pangenome msp_0517): 32 reactions.
The model file names no subsystems; reactions are grouped by the subsystem or pathway that their identifiers have in BiGG, VMH, KEGG or MetaCyc, so a group may be only a fragment of its pathway.

reaction | equation | compartment | EC | gene rule | PMID
Acetyl-CoA:carbon-dioxide ligase (ADP-forming) | ATP + Acetyl-CoA + H2CO3 <=> ADP + Phosphate + H+ + Malonyl-CoA | cytosol | 6.4.1.2 | - | -
malonyl-ACP:[acyl-carrier-protein] transferase | Malonyl-CoA + ACP <=> CoA + Malonyl-acyl-carrierprotein- | cytosol | 2.3.1.0, 2.3.1.39, 2.3.1.85, 2.3.1.86 | - | -
Octanoyl-[acyl-carrier protein]:malonyl-[acyl-carrier-protein] | H+ + Octanoyl-ACP + Malonyl-acyl-carrierprotein- => CO2 + 3-oxodecanoyl-acp + ACP | cytosol | 2.3.1.41, 2.3.1.85, 2.3.1.86, 2.3.1.179, 2.3.1.180 | - | -
(3R)-3-Hydroxydecanoyl-[acyl-carrier-protein]:NADP+ oxidoreductase | NADPH + H+ + 3-oxodecanoyl-acp => NADP + (R)-3-Hydroxydecanoyl-[acyl-carrier protein] | cytosol | 1.1.1.100, 2.3.1.85, 2.3.1.86 | - | -
(3R)-3-Hydroxybutanoyl-[acyl-carrier-protein] hydro-lyase | (R)-3-Hydroxydecanoyl-[acyl-carrier protein] <=> H2O + (2E)-Decenoyl-[acp] | cytosol | 2.3.1.85, 2.3.1.86, 4.2.1.58, 4.2.1.60, 4.2.1.61 | - | -
Tetradecanoyl-[acyl-carrier protein]:malonyl-[acyl-carrier-protein] | H+ + Myristoyl-ACP + Malonyl-acyl-carrierprotein- => CO2 + 3-oxohexadecanoyl-acp + ACP | cytosol | 2.3.1.41, 2.3.1.85, 2.3.1.86, 2.3.1.179, 2.3.1.180 | - | -
(3R)-3-Hydroxypalmitoyl-[acyl-carrier-protein]:NADP+ oxidoreductase | NADPH + H+ + 3-oxohexadecanoyl-acp => NADP + R-3-hydroxypalmitoyl-acyl-carrierprotein- | cytosol | 1.1.1.100, 2.3.1.85, 2.3.1.86 | - | -
(3R)-3-Hydroxypalmitoyl-[acyl-carrier-protein] hydro-lyase | R-3-hydroxypalmitoyl-acyl-carrierprotein- <=> H2O + (2E)-Hexadecenoyl-[acp] | cytosol | 2.3.1.85, 2.3.1.86, 4.2.1.61 | - | -
dodecanoyl-[acyl-carrier-protein]:malonyl-[acyl-carrier-protein] | H+ + Dodecanoyl-ACP + Malonyl-acyl-carrierprotein- => CO2 + 3-oxotetradecanoyl-acp + ACP | cytosol | 2.3.1.41, 2.3.1.85, 2.3.1.86, 2.3.1.179, 2.3.1.180 | - | -
(3R)-3-Hydroxytetradecanoyl-[acyl-carrier-protein]:NADP+ | NADPH + H+ + 3-oxotetradecanoyl-acp => NADP + HMA | cytosol | 1.1.1.100, 2.3.1.85, 2.3.1.86 | - | -
(3R)-3-Hydroxypalmitoyl-[acyl-carrier-protein] hydro-lyase | HMA <=> H2O + (2E)-Tetradecenoyl-[acp] | cytosol | 2.3.1.85, 2.3.1.86, 4.2.1.61 | - | -
butyryl-[acyl-carrier protein]:malonyl-[acyl-carrier-protein] | H+ + Butyryl-ACP + Malonyl-acyl-carrierprotein- => CO2 + 3-Oxohexanoyl-[acp] + ACP | cytosol | 2.3.1.41, 2.3.1.85, 2.3.1.86, 2.3.1.179, 2.3.1.180 | - | -
(3R)-3-Hydroxyhexanoyl-[acyl-carrier-protein]:NADP+ oxidoreductase | NADPH + H+ + 3-Oxohexanoyl-[acp] => NADP + D-3-Hydroxyhexanoyl-[acp] | cytosol | 1.1.1.100, 2.3.1.85, 2.3.1.86 | - | -
(3R)-3-Hydroxybutanoyl-[acyl-carrier-protein] hydro-lyase | D-3-Hydroxyhexanoyl-[acp] <=> H2O + (2E)-Hexenoyl-[acp] | cytosol | 2.3.1.85, 2.3.1.86, 4.2.1.58 | - | -
Acyl-[acyl-carrier-protein]:malonyl-[acyl-carrier-protein] | H+ + Malonyl-acyl-carrierprotein- + Acetyl-ACP => CO2 + Acetoacetyl-ACP + ACP | cytosol | 2.3.1.41, 2.3.1.85, 2.3.1.86, 2.3.1.179, 2.3.1.180 | - | -
(3R)-3-Hydroxybutanoyl-[acyl-carrier protein]:NADP+ oxidoreductase | NADP + (R)-3-Hydroxybutanoyl-[acyl-carrier protein] <=> NADPH + H+ + Acetoacetyl-ACP | cytosol | 1.1.1.100, 2.3.1.85, 2.3.1.86 | - | -
Decanoyl-[acyl-carrier protein]:malonyl-[acyl-carrier-protein] | H+ + Decanoyl-ACP + Malonyl-acyl-carrierprotein- => CO2 + 3-oxododecanoyl-acp + ACP | cytosol | 2.3.1.41, 2.3.1.85, 2.3.1.86, 2.3.1.179, 2.3.1.180 | - | -
(3R)-3-Hydroxydodecanoyl-[acyl-carrier-protein]:NADP+ oxidoreductase | NADPH + H+ + 3-oxododecanoyl-acp => NADP + D-3-Hydroxydodecanoyl-[acp] | cytosol | 1.1.1.100, 2.3.1.85, 2.3.1.86 | - | -
(3R)-3-Hydroxybutanoyl-[acyl-carrier-protein] hydro-lyase | D-3-Hydroxydodecanoyl-[acp] <=> H2O + (2E)-Dodecenoyl-[acp] | cytosol | 2.3.1.85, 2.3.1.86, 4.2.1.58, 4.2.1.60, 4.2.1.61 | - | -
hexanoyl-[acyl-carrier protein]:malonyl-[acyl-carrier-protein] | H+ + Hexanoyl-ACP + Malonyl-acyl-carrierprotein- => CO2 + 3-oxooctanoyl-acp + ACP | cytosol | 2.3.1.41, 2.3.1.85, 2.3.1.86, 2.3.1.179, 2.3.1.180 | - | -
(3R)-3-Hydroxyoctanoyl-[acyl-carrier-protein]:NADP+ oxidoreductase | NADPH + H+ + 3-oxooctanoyl-acp => NADP + (R)-3-Hydroxyoctanoyl-[acyl-carrier protein] | cytosol | 1.1.1.100, 2.3.1.85, 2.3.1.86 | - | -
(3R)-3-Hydroxybutanoyl-[acyl-carrier-protein] hydro-lyase | (R)-3-Hydroxyoctanoyl-[acyl-carrier protein] <=> H2O + (2E)-Octenoyl-[acp] | cytosol | 2.3.1.85, 2.3.1.86, 4.2.1.58, 4.2.1.59, 4.2.1.61 | - | -
(3R)-3-Hydroxybutanoyl-[acyl-carrier-protein] hydro-lyase | (R)-3-Hydroxybutanoyl-[acyl-carrier protein] <=> H2O + But-2-enoyl-[acyl-carrier protein] | cytosol | 4.2.1.58 | - | -
Oleoyl-[acyl-carrier-protein] hydrolase | H2O + hexadecanoyl-acp => H+ + Palmitate + ACP | cytosol | 2.3.1.85, 3.1.2.14 | - | -
Palmitate:CoA ligase (AMP-forming) | ATP + CoA + H+ + Palmitate => PPi + AMP + Palmitoyl-CoA | cytosol | 6.2.1.3 | - | -
Oleoyl-[acyl-carrier-protein] hydrolase | H2O + Octadecenoyl-ACP => H+ + Oleate + ACP | cytosol | 3.1.2.14 | - | -
Dodecanoyl-[acyl-carrier-protein] hydrolase | H2O + Dodecanoyl-ACP => H+ + ddca + ACP | cytosol | 3.1.2.21, 3.1.2.14 | - | -
3oxoacyl-acp reductase (c18:0) | NADPH + H+ + 3-Oxostearoyl-[acp] => NADP + 3-Hydroxystearoyl-[acp] | cytosol | 1.1.1.100 | - | -
fatty-acyl-ACP hydrolase | H2O + Decanoyl-ACP => H+ + Decanoate + ACP | cytosol | 3.1.2.14, 3.1.2.- | - | -
fatty-acyl-ACP hydrolase | H2O + Myristoyl-ACP => H+ + Myristic acid + ACP | cytosol | 3.1.2.14 | - | -
fatty-acyl-ACP hydrolase | H2O + Octanoyl-ACP => H+ + octanoate + ACP | cytosol | 3.1.2.14, 3.1.2.- | - | -
fatty-acyl-ACP hydrolase | H2O + Octadecanoyl-ACP => H+ + ocdca + ACP | cytosol | 3.1.2.14 | - | -

Subsystem: Fatty acid biosynthesis